Bifidobacterium shunt in an organism or community that the file does not name
Subsystem of SGB_006 (petemeng/metagenomics-best-practices), a genome-scale metabolic model of an organism or community that the file does not name. It holds 64 reactions and 17 genes.

1. ATP:D-glucose 6-phosphotransferase (rxn00216_c0), EC 2.7.1.1, 2.7.1.2
   D-Glucose + ATP => H+ + ADP + D-glucose-6-phosphate  (cytosol)
   KEGG R00299; MetaNetX MNXR100612

2. D-glucose-6-phosphate aldose-ketose-isomerase (rxn00558_c0), EC 5.3.1.9
   D-glucose-6-phosphate <=> D-fructose-6-phosphate  (cytosol)
   Genes: SGB_006__k141_396_6
   KEGG R00771; MetaNetX MNXR106678

3. sedoheptulose-7-phosphate:D-glyceraldehyde-3-phosphate glyceronetransferase (rxn01333_c0), EC 2.2.1.2
   Glyceraldehyde3-phosphate + Sedoheptulose7-phosphate <=> D-fructose-6-phosphate + D-Erythrose4-phosphate  (cytosol)
   Genes: SGB_006__k141_396_5
   KEGG R08575; MetaNetX MNXR112107

4. beta-D-Glucose 6-phosphate ketol-isomerase (rxn02380_c0), EC 5.3.1.9
   beta-D-Glucose 6-phosphate <=> D-fructose-6-phosphate  (cytosol)
   Genes: SGB_006__k141_396_6

5. alpha-D-Glucose 6-phosphate ketol-isomerase (rxn01977_c0), EC 5.3.1.9
   D-glucose-6-phosphate <=> beta-D-Glucose 6-phosphate  (cytosol)
   Genes: SGB_006__k141_396_6

6. ATP:acetate phosphotransferase (rxn00225_c0), EC 2.7.2.1
   ATP + Acetate <=> ADP + Acetylphosphate  (cytosol)
   Genes: SGB_006__k141_15691_3 or SGB_006__k141_47639_2
   KEGG R00315; MetaNetX MNXR95269

7. 2-phospho-D-glycerate hydro-lyase (phosphoenolpyruvate-forming) (rxn00459_c0), EC 4.2.1.11
   2-Phospho-D-glycerate <=> H2O + Phosphoenolpyruvate  (cytosol)
   Genes: SGB_006__k141_33055_3
   KEGG R00658; MetaNetX MNXR97932

8. ATP:pyruvate 2-O-phosphotransferase (rxn00148_c0), EC 2.7.1.40
   H+ + ADP + Phosphoenolpyruvate => Pyruvate + ATP  (cytosol)
   Genes: SGB_006__k141_11611_1
   KEGG R00200; MetaNetX MNXR103371

9. (S)-Lactate:NAD+ oxidoreductase (rxn00499_c0), EC 1.1.1.27
   NAD + L-Lactate <=> H+ + Pyruvate + NADH  (cytosol)
   Genes: SGB_006__k141_8328_4
   KEGG R00703; MetaNetX MNXR101040

10. GTP:pyruvate 2-O-phosphotransferase (rxn00304_c0), EC 2.7.1.40
   H+ + Phosphoenolpyruvate + GDP => Pyruvate + GTP  (cytosol)
   Genes: SGB_006__k141_11611_1
   KEGG R00430; MetaNetX MNXR100460

11. CTP:pyruvate 2-O-phosphotransferase (rxn00411_c0), EC 2.7.1.40
   H+ + Phosphoenolpyruvate + CDP => Pyruvate + CTP  (cytosol)
   Genes: SGB_006__k141_11611_1
   KEGG R00572; MetaNetX MNXR103373

12. UTP:pyruvate 2-O-phosphotransferase (rxn00460_c0), EC 2.7.1.40
   H+ + UDP + Phosphoenolpyruvate => Pyruvate + UTP  (cytosol)
   Genes: SGB_006__k141_11611_1
   KEGG R00659; MetaNetX MNXR103372

13. ITP:pyruvate 2-O-phosphotransferase (rxn00517_c0), EC 2.7.1.40
   H+ + Phosphoenolpyruvate + IDP => Pyruvate + ITP  (cytosol)
   Genes: SGB_006__k141_11611_1
   KEGG R00724; MetaNetX MNXR103374

14. ITP:D-glucose 6-phosphotransferase (rxn00518_c0), EC 2.7.1.1, 2.7.1.2
   D-Glucose + ITP => H+ + D-glucose-6-phosphate + IDP  (cytosol)
   KEGG R00725; MetaNetX MNXR105324

15. ITP:D-fructose 6-phosphotransferase (rxn00635_c0), EC 2.7.1.1, 2.7.1.2
   ITP + D-Fructose => H+ + IDP + D-fructose-6-phosphate  (cytosol)
   KEGG R00876; MetaNetX MNXR106729

16. ITP:D-mannose 6-phosphotransferase (rxn00976_c0), EC 2.7.1.1, 2.7.1.2
   ITP + D-Mannose => H+ + IDP + D-mannose-6-phosphate  (cytosol)
   KEGG R01327; MetaNetX MNXR105328

17. ITP:D-glucosamine 6-phosphotransferase (rxn01442_c0), EC 2.7.1.1, 2.7.1.2
   ITP + GLUM => H+ + IDP + D-Glucosamine phosphate  (cytosol)
   KEGG R01964; MetaNetX MNXR105330

18. ITP:D-hexose 6-phosphotransferase (rxn02043_c0), EC 2.7.1.1, 2.7.1.2
   ITP + D-Hexose => IDP + D-Hexose 6-phosphate  (cytosol)
   KEGG R02849; MetaNetX MNXR107774

19. ITP:D-hexose 6-phosphotransferase (rxn02059_c0), EC 2.7.1.1, 2.7.1.2
   ITP + Sorbitol => H+ + IDP + Sorbitol 6-phosphate  (cytosol)
   KEGG R02867; MetaNetX MNXR107788

20. ITP:D-glucose 6-phosphotransferase (rxn15058_c0), EC 2.7.1.1, 2.7.1.2
   ITP + ALPHA-D-GLUCOSE => H+ + IDP + 6-O-phosphonato-alpha-D-glucopyranose  (cytosol)

21. alpha-D-Glucose 6-phosphate ketol-isomerase (rxn15364_c0), EC 5.3.1.9
   6-O-phosphonato-alpha-D-glucopyranose <=> 6-O-phosphonato-beta-D-fructofuranose  (cytosol)
   Genes: SGB_006__k141_396_6

22. ITP:D-glucose 6-phosphotransferase (rxn15059_c0), EC 2.7.1.1, 2.7.1.2
   beta-D-Glucose + ITP => H+ + IDP + beta-D-Glucose 6-phosphate  (cytosol)

23. ITP:D-fructose 6-phosphotransferase (rxn15084_c0), EC 2.7.1.1, 2.7.1.2
   ITP + D-Fructose => H+ + IDP + 6-O-phosphonato-beta-D-fructofuranose  (cytosol)

24. ITP:D-mannose 6-phosphotransferase (rxn15175_c0), EC 2.7.1.1, 2.7.1.2
   ITP + ALPHA-D-MANNOSE => H+ + IDP + D-mannose-6-phosphate  (cytosol)

25. ITP:D-mannose 6-phosphotransferase (rxn15176_c0), EC 2.7.1.1, 2.7.1.2
   ITP + beta-D-Mannose => H+ + IDP + D-mannose-6-phosphate  (cytosol)

26. ITP:D-glucosamine 6-phosphotransferase (rxn15287_c0), EC 2.7.1.1, 2.7.1.2
   ITP + beta-D-Glucosamine => H+ + IDP + D-Glucosamine phosphate  (cytosol)

27. dATP:pyruvate 2-O-phosphotransferase (rxn00840_c0), EC 2.7.1.40
   H+ + Phosphoenolpyruvate + dADP => Pyruvate + dATP  (cytosol)
   Genes: SGB_006__k141_11611_1
   KEGG R01138; MetaNetX MNXR97145

28. dATP:D-glucose 6-phosphotransferase (rxn00841_c0), EC 2.7.1.1, 2.7.1.2
   D-Glucose + dATP => H+ + D-glucose-6-phosphate + dADP  (cytosol)
   KEGG R01139; MetaNetX MNXR105325

29. dATP:D-fructose 6-phosphotransferase (rxn00842_c0), EC 2.7.1.1, 2.7.1.2
   D-Fructose + dATP => H+ + D-fructose-6-phosphate + dADP  (cytosol)
   KEGG R01140; MetaNetX MNXR106836

30. dATP:D-mannose 6-phosphotransferase (rxn00978_c0), EC 2.7.1.1, 2.7.1.2
   dATP + D-Mannose => H+ + dADP + D-mannose-6-phosphate  (cytosol)
   KEGG R01330; MetaNetX MNXR105329

31. dATP:D-glucosamine 6-phosphotransferase (rxn01443_c0), EC 2.7.1.1, 2.7.1.2
   dATP + GLUM => H+ + D-Glucosamine phosphate + dADP  (cytosol)
   KEGG R01965; MetaNetX MNXR105331

32. dATP:D-hexose 6-phosphotransferase (rxn02044_c0), EC 2.7.1.1, 2.7.1.2
   dATP + D-Hexose => dADP + D-Hexose 6-phosphate  (cytosol)
   KEGG R02850; MetaNetX MNXR107775

33. dATP:D-hexose 6-phosphotransferase (rxn02060_c0), EC 2.7.1.1, 2.7.1.2
   dATP + Sorbitol => H+ + dADP + Sorbitol 6-phosphate  (cytosol)
   KEGG R02868; MetaNetX MNXR107789

34. dATP:D-glucose 6-phosphotransferase (rxn15148_c0), EC 2.7.1.1, 2.7.1.2
   dATP + ALPHA-D-GLUCOSE => H+ + dADP + 6-O-phosphonato-alpha-D-glucopyranose  (cytosol)

35. dATP:D-glucose 6-phosphotransferase (rxn15149_c0), EC 2.7.1.1, 2.7.1.2
   beta-D-Glucose + dATP => H+ + dADP + beta-D-Glucose 6-phosphate  (cytosol)

36. dATP:D-fructose 6-phosphotransferase (rxn15150_c0), EC 2.7.1.1, 2.7.1.2
   D-Fructose + dATP => H+ + dADP + 6-O-phosphonato-beta-D-fructofuranose  (cytosol)

37. dATP:D-mannose 6-phosphotransferase (rxn15180_c0), EC 2.7.1.1, 2.7.1.2
   dATP + ALPHA-D-MANNOSE => H+ + dADP + D-mannose-6-phosphate  (cytosol)

38. dATP:D-mannose 6-phosphotransferase (rxn15181_c0), EC 2.7.1.1, 2.7.1.2
   dATP + beta-D-Mannose => H+ + dADP + D-mannose-6-phosphate  (cytosol)

39. dATP:D-glucosamine 6-phosphotransferase (rxn15288_c0), EC 2.7.1.1, 2.7.1.2
   dATP + beta-D-Glucosamine => H+ + D-Glucosamine phosphate + dADP  (cytosol)

40. dGTP:pyruvate 2-O-phosphotransferase (rxn01354_c0), EC 2.7.1.40
   H+ + Phosphoenolpyruvate + dGDP => Pyruvate + dGTP  (cytosol)
   Genes: SGB_006__k141_11611_1
   KEGG R01858; MetaNetX MNXR95613

41. NTP:pyruvate O2-phosphotransferase (rxn01667_c0), EC 2.7.1.40
   H+ + Phosphoenolpyruvate + NDP => Pyruvate + NTP  (cytosol)
   Genes: SGB_006__k141_11611_1
   KEGG R02320; MetaNetX MNXR107441

42. ATP:D-fructose 6-phosphotransferase (rxn00547_c0), EC 2.7.1.4
   ATP + D-Fructose => H+ + ADP + D-fructose-6-phosphate  (cytosol)
   KEGG R00760; MetaNetX MNXR106668

43. D-ribose-5-phosphate aldose-ketose-isomerase (rxn00777_c0), EC 5.3.1.6
   ribose-5-phosphate <=> D-Ribulose5-phosphate  (cytosol)
   Genes: SGB_006__k141_11662_2 or SGB_006__k141_39600_1
   MetaNetX MNXR106809

44. D-Ribulose-5-phosphate 3-epimerase (rxn01116_c0), EC 5.1.3.1
   D-Ribulose5-phosphate <=> D-Xylulose5-phosphate  (cytosol)
   Genes: SGB_006__k141_12659_14
   KEGG R01529; MetaNetX MNXR104083

45. D-Xylulose 5-phosphate D-glyceraldehyde-3-phosphate-lyase (adding phosphate; acetyl-phosphate-forming) (rxn01187_c0), EC 4.1.2.9
   Phosphate + D-Xylulose5-phosphate => H2O + Acetylphosphate + Glyceraldehyde3-phosphate  (cytosol)
   Genes: SGB_006__k141_396_3
   KEGG R01621; MetaNetX MNXR107093

46. D-Glyceraldehyde-3-phosphate:NAD+ oxidoreductase(phosphorylating) (rxn00781_c0), EC 1.2.1.12
   Phosphate + NAD + Glyceraldehyde3-phosphate <=> H+ + NADH + 1,3-Bisphospho-D-glycerate  (cytosol)
   Genes: SGB_006__k141_47275_2 or SGB_006__k141_47463_2 or SGB_006__k141_50291_2 or SGB_006__k141_56210_2
   KEGG R01061; MetaNetX MNXR100040

47. ATP:3-phospho-D-glycerate 1-phosphotransferase (rxn01100_c0), EC 2.7.2.3
   ATP + 3-Phosphoglycerate <=> ADP + 1,3-Bisphospho-D-glycerate  (cytosol)
   Genes: SGB_006__k141_56210_1
   KEGG R01512; MetaNetX MNXR102538

48. D-ribose-5-phosphate aldose-ketose-isomerase (rxn15114_c0), EC 5.3.1.6
   alpha-D-Ribose 5-phosphate <=> D-Ribulose5-phosphate  (cytosol)
   Genes: SGB_006__k141_11662_2 or SGB_006__k141_39600_1

49. ATP:D-mannose 6-phosphotransferase (rxn00975_c0), EC 2.7.1.7
   ATP + D-Mannose => H+ + ADP + D-mannose-6-phosphate  (cytosol)
   KEGG R01326; MetaNetX MNXR95795

50. ATP:propanoate phosphotransferase (rxn00985_c0), EC 2.7.2.15, 2.7.2.1
   ATP + Propionate <=> ADP + Propionyl phosphate  (cytosol)
   Genes: SGB_006__k141_15691_3 or SGB_006__k141_47639_2
   KEGG R01353; MetaNetX MNXR106946

51. 2-Phospho-D-glycerate 2,3-phosphomutase (rxn01106_c0), EC 5.4.2.12
   2-Phospho-D-glycerate <=> 3-Phosphoglycerate  (cytosol)
   Genes: SGB_006__k141_2477_2
   KEGG R01518; MetaNetX MNXR102547

52. ATP:beta-D-glucose 6-phosphotransferase (rxn01169_c0), EC 2.7.1.1, 2.7.1.2
   beta-D-Glucose + ATP => H+ + ADP + beta-D-Glucose 6-phosphate  (cytosol)
   KEGG R01600; MetaNetX MNXR107081

53. ATP:D-glucosamine 6-phosphotransferase (rxn01439_c0), EC 2.7.1.1, 2.7.1.2
   ATP + GLUM => H+ + ADP + D-Glucosamine phosphate  (cytosol)
   KEGG R01961; MetaNetX MNXR100613

54. ATP:D-hexose 6-phosphotransferase (rxn02042_c0), EC 2.7.1.1, 2.7.1.2
   ATP + D-Hexose => ADP + D-Hexose 6-phosphate  (cytosol)
   KEGG R02848; MetaNetX MNXR107773

55. ATP:D-hexose 6-phosphotransferase (rxn02057_c0), EC 2.7.1.1, 2.7.1.2
   ATP + Sorbitol => H+ + ADP + Sorbitol 6-phosphate  (cytosol)
   KEGG R02865; MetaNetX MNXR107786

56. 3-Mercaptolactate:NAD+ oxidoreductase (rxn02228_c0), EC 1.1.1.27
   NAD + 3-Mercaptolactate <=> H+ + NADH + Mercaptopyruvate  (cytosol)
   Genes: SGB_006__k141_8328_4
   KEGG R03104; MetaNetX MNXR107949

57. 3-Phospho-D-erythronate hydro-lyase (rxn02936_c0), EC 4.2.1.11
   3-Phospho-D-erythronate <=> H2O + Phosphoenol-4-deoxy-3-tetrulosonate  (cytosol)
   Genes: SGB_006__k141_33055_3
   KEGG R04206; MetaNetX MNXR108733

58. ATP:D-fructose 6-phosphotransferase (rxn15081_c0), EC 2.7.1.4
   ATP + D-Fructose => H+ + ADP + 6-O-phosphonato-beta-D-fructofuranose  (cytosol)

59. ATP:D-mannose 6-phosphotransferase (rxn15173_c0), EC 2.7.1.1, 2.7.1.2
   ATP + ALPHA-D-MANNOSE => H+ + ADP + D-mannose-6-phosphate  (cytosol)

60. ATP:D-mannose 6-phosphotransferase (rxn15174_c0), EC 2.7.1.1, 2.7.1.2
   ATP + beta-D-Mannose => H+ + ADP + D-mannose-6-phosphate  (cytosol)

61. ATP:alpha-D-glucose 6-phosphotransferase (rxn15249_c0), EC 2.7.1.1, 2.7.1.2
   ATP + ALPHA-D-GLUCOSE => H+ + ADP + 6-O-phosphonato-alpha-D-glucopyranose  (cytosol)

62. ATP:D-glucosamine 6-phosphotransferase (rxn15284_c0), EC 2.7.1.1, 2.7.1.2
   ATP + beta-D-Glucosamine => H+ + ADP + D-Glucosamine phosphate  (cytosol)

63. ATP:D-fructose 6-phosphotransferase (rxn15435_c0), EC 2.7.1.4
   ATP + FRUCTOSE => H+ + ADP + 6-O-phosphonato-beta-D-fructofuranose  (cytosol)

64. Ribulose Phosphate 3 Epimerase (rxn33862_c0), EC 5.1.3.1
   L-ribulose-5-phosphate <=> L-Xylulose 5-phosphate  (cytosol)
   Genes: SGB_006__k141_12659_14

Genes: SGB_006__k141_11611_1, SGB_006__k141_15691_3, SGB_006__k141_47639_2, SGB_006__k141_33055_3, SGB_006__k141_8328_4, SGB_006__k141_396_6, SGB_006__k141_11662_2, SGB_006__k141_39600_1, SGB_006__k141_47275_2, SGB_006__k141_47463_2, SGB_006__k141_50291_2, SGB_006__k141_56210_2, SGB_006__k141_56210_1, SGB_006__k141_2477_2, SGB_006__k141_12659_14, SGB_006__k141_396_3, SGB_006__k141_396_5